# Cardiolipin Biosynthesis CL(10:0/12:0/12:0/24:0) (PW003741)

Organism: Saccharomyces cerevisiae S288C
Source: YMDB

## Proteins
Probable 1-acyl-sn-glycerol-3-phosphate acyltransferase (SLC1, YDL052C, P33333); Glycerol-3-phosphate O-acyltransferase 1 (GPT1, YBL011W, P32784); Glycerol-3-phosphate O-acyltransferase 2 (GPT2, YKR067W, P36148); Lysophospholipid acyltransferase (ALE1, YOR175C, Q08548); CDP-diacylglycerol--glycerol-3-phosphate 3-phosphatidyltransferase (PGS1, YCL004W, P25578); Phosphatidate cytidylyltransferase (CDS1, YBR029C, P38221); Cardiolipin synthase (CRD1, YDL142C, Q07560); Lipase 5 (TGL5, YOR081C, Q12043); Lipase 4 (TGL4, YKR089C, P36165); Phosphatidylglycerophosphatase GEP4, mitochondrial (GEP4, YHR100C, P38812); Taz1p (N1NWI7); Cld1p (N1P9W4); Mitochondrial distribution and morphology protein 35 (MDM35, YKL053C-A, O60200); Mitochondrial distribution and morphology protein 10 (MDM10, YAL010C, P18409); Maintenance of mitochondrial morphology protein 1 (MMM1, YLL006W, P41800); Mitochondrial distribution and morphology protein 34 (MDM34, YGL219C, P53083); Phosphatidate cytidylyltransferase, mitochondrial (TAM41, YGR046W, P53230); Protein UPS1, mitochondrial (UPS1, YLR193C, Q05776); Lysophosphatidic acid:oleoyl-CoA acyltransferase 1 (LOA1, YPR139C, Q06508); Mitochondrial distribution and morphology protein 12 (MDM12, YOL009C, Q92328)

## Metabolites
Coenzyme A; Glycerol 3-phosphate; Pyrophosphate; LPA(16:0/0:0); Cytidine triphosphate; Palmityl-CoA; Dihydroxyacetone phosphate; Cytidine monophosphate; NADPH; NADP; hexadec-2-enoyl-CoA; palmitoyl-CoA; hydron; water; phosphate; PA(16:0/16:1(9Z)); CL(10:0/12:0/12:0/24:0); 1-MLCL(0:0/12:0/12:0/24:0); 2-MLCL(12:0/12:0/24:0/0:0); CDP-DG(10:0/12:0); CDP-DG(12:0/24:0); PA(10:0/12:0); PGP(16:0/16:0); PG(16:0/16:0); Glycerone phosphate

## Reactions of these enzymes among the pathway's metabolites
1. PA(10:0/12:0) + Hydrogen Ion + Cytidine triphosphate => Pyrophosphate + CDP-DG(10:0/12:0); enzyme: Phosphatidate cytidylyltransferase (CDS1), Phosphatidate cytidylyltransferase, mitochondrial (TAM41)
2. CDP-DG(10:0/12:0) + Glycerol 3-phosphate => PGP(16:0/16:0) + Hydrogen Ion + Cytidine monophosphate; enzyme: CDP-diacylglycerol--glycerol-3-phosphate 3-phosphatidyltransferase (PGS1)
3. PGP(16:0/16:0) + water => phosphate + PG(16:0/16:0); enzyme: Phosphatidylglycerophosphatase GEP4, mitochondrial (GEP4)
4. PG(16:0/16:0) + CDP-DG(12:0/24:0) => Cytidine monophosphate + Hydrogen Ion + CL(10:0/12:0/12:0/24:0); enzyme: Cardiolipin synthase (CRD1)
5. CL(10:0/12:0/12:0/24:0) => 1-MLCL(0:0/12:0/12:0/24:0); enzyme: Cld1p (N1P9W4)
6. 2-MLCL(12:0/12:0/24:0/0:0) => CL(10:0/12:0/12:0/24:0); enzyme: Taz1p (N1NWI7)